One subsystem of AGORA2 Clostridium bolteae 90B3, a genome-scale metabolic model of Clostridium bolteae 90B3, version 2.01: 25 reactions and 38 genes.

reaction | equation | compartment | EC | gene rule | PMID
4-amino-4-deoxychorismate synthase | chorismate + L-glutamine → 4-amino-4-deoxychorismate + L-glutamate | cytosol | 2.6.1.85 | HMPREF1089_RS24695 or WP_002574262.1 | -
5-Formyltetrahydrofolate:L-glutamate N-formiminotransferase | 5-formyltetrahydrofolate(2-) + L-glutamate ⇌ H+ + N-Formyl-L-glutamate + 5,6,7,8-Tetrahydrofolate | cytosol | - | HMPREF1089_RS09760 or WP_002574893.1 | -
Dihydrofolate Reductase | 7,8-Dihydrofolate + H+ + NADPH ⇌ NADP+ + 5,6,7,8-Tetrahydrofolate | cytosol | 1.5.1.3 | WP_002578254.1 or HMPREF1089_RS30055 or WP_002578253.1 or HMPREF1089_RS30050 | -
TetrahydrofolateL-glutamate gamma-ligase (ADP-forming) | ATP + L-glutamate + 5,6,7,8-Tetrahydrofolate → ADP + H+ + phosphate + Tetrahydrofolyl-[Glu](2) | cytosol | 6.3.2.17 | (HMPREF1089_RS15125 or HMPREF1089_RS12745) and (HMPREF1089_RS15125 or HMPREF1089_RS12745) | -
Formate-Tetrahydrofolate Ligase | ATP + Formate + 5,6,7,8-Tetrahydrofolate → 10-Formyltetrahydrofolate + ADP + phosphate | cytosol | 6.3.2.17 | HMPREF1089_RS09710 or WP_002564543.1 | -
Folylpolyglutamate Synthetase (10Fthf) | 10-Formyltetrahydrofolate + ATP + 4 L-glutamate → 10-formyltetrahydrofolate-[Glu](5) + ADP + 3 H2O + H+ + phosphate | cytosol | 6.3.2.17 | (HMPREF1089_RS15125 or HMPREF1089_RS12745) and (HMPREF1089_RS12745 or HMPREF1089_RS15125) | -
Methenyltetrahydrofolate Cyclohydrolase | H2O + 5,10-Methenyltetrahydrofolate ⇌ 10-Formyltetrahydrofolate + H+ | cytosol | 3.5.4.9 | (HMPREF1089_RS09710 or WP_002564543.1) or ((WP_002575915.1 or HMPREF1089_RS03565) and HMPREF1089_RS03565) | -
Glutamate formiminotransferase (EC 2.1.2.5) @ Glutamate formyltransferase | 5-Formiminotetrahydrofolate + L-glutamate ⇌ N-Formimidoyl-L-glutamate + H+ + 5,6,7,8-Tetrahydrofolate | cytosol | 2.1.2.5 | HMPREF1089_RS09760 or WP_002574893.1 | -
Glycine Cleavage System | Glycine + NAD+ + 5,6,7,8-Tetrahydrofolate → CO2 + 5,10-Methylenetetrahydrofolate + NADH + Ammonium | cytosol | 2.1.2.10 | WP_002575280.1 or HMPREF1089_RS07380 | -
methylenetetrahydrofolate reductase NADPH2 | 5-Methyltetrahydrofolate + NADP+ ⇌ 2 H+ + 5,10-Methylenetetrahydrofolate + NADPH | cytosol | 1.5.1.20 | HMPREF1089_RS08680 or HMPREF1089_RS15840 | -
Methylenetetrahydrofolate Dehydrogenase (NADP) | 5,10-Methylenetetrahydrofolate + NADP+ ⇌ 5,10-Methenyltetrahydrofolate + NADPH | cytosol | 1.5.1.5 | (WP_002575915.1 or HMPREF1089_RS03565) and HMPREF1089_RS03565 | -
aminomethyltransferase | 5-formyltetrahydrofolate(2-) + H+ ⇌ H2O + 5,10-Methenyltetrahydrofolate | cytosol | - | WP_002575280.1 or HMPREF1089_RS07380 | -
Formiminotetrahydrofolate Cyclodeaminase (Ec 4.3.1.4) | 5-Formiminotetrahydrofolate + 2 H+ ⇌ 5,10-Methenyltetrahydrofolate + Ammonium | cytosol | 3.2.1.18 | HMPREF1089_RS03560 | -
rxn03005 | N2-Formyl-N1-(5-phospho-D-ribosyl)glycinamide + 2 H+ + 5,6,7,8-Tetrahydrofolate ⇌ N1-(5-Phospho-D-ribosyl)glycinamide + H2O + 5,10-Methenyltetrahydrofolate | cytosol | - | WP_002575280.1 or HMPREF1089_RS07380 | -
dihydrofolate synthase | ATP + Dihydropteroate + L-glutamate → ADP + 7,8-Dihydrofolate + H+ + phosphate | cytosol | 6.3.2.12 | (HMPREF1089_RS12745 or HMPREF1089_RS15125) and (HMPREF1089_RS12745 or HMPREF1089_RS15125) | -
dihydrofolate reductase | 7,8-Dihydrofolate + NADP+ ⇌ Folate + NADPH | cytosol | 1.5.1.3 | WP_002578254.1 or HMPREF1089_RS30055 or WP_002578253.1 or HMPREF1089_RS30050 | -
Meso-diaminopimelate D-dehydrogenase | meso-2,6-Diaminoheptanedioate + H2O + NADP+ ⇌ H+ + L-2-Amino-6-oxopimelate + NADPH + Ammonium | cytosol | 1.4.1.16 | HMPREF1089_RS08370 or WP_002577000.1 | -
dihydropteroate synthase | 2-Amino-4-hydroxy-6-hydroxymethyl-7,8-dihydropteridine + 4-Aminobenzoate → Dihydropteroate + H2O | cytosol | 2.5.1.15 | (HMPREF1089_RS15115 or WP_002574071.1) or WP_002574979.1 | -
5-Formethyltetrahydrofolate Cyclo-Ligase | 5-formyltetrahydrofolate(2-) + ATP → ADP + 5,10-Methenyltetrahydrofolate + phosphate | cytosol | 6.3.3.2 | HMPREF1089_RS18850 or WP_002576588.1 | -
2-amino-4-hydroxy-6-hydroxymethyldihydropteridine diphosphokinase | 2-Amino-4-hydroxy-6-hydroxymethyl-7,8-dihydropteridine + ATP → 2-Amino-4-hydroxy-6-hydroxymethyl-7,8-dihydropteridine diphosphate + AMP + H+ | cytosol | 2.7.6.3 | (WP_002574072.1 or HMPREF1089_RS15110) or WP_002574700.1 | -
dihydropteroate synthase | 2-Amino-4-hydroxy-6-hydroxymethyl-7,8-dihydropteridine diphosphate + 4-Aminobenzoate → Dihydropteroate + Diphosphate | cytosol | 2.5.1.15 | (WP_002574071.1 or HMPREF1089_RS15115) or WP_002574979.1 | -
GTP 7, 8-8, 9-Dihydrolase | GTP + H2O → Formamidopyrimidine nucleoside triphosphate | cytosol | 3.5.4.16 | HMPREF1089_RS15120 or (WP_002577712.1 or WP_002576433.1 or HMPREF1089_RS06820 or HMPREF1089_RS21885 or HMPREF1089_RS12965 or HMPREF1089_RS17750 or WP_002574409.1 or WP_002575374.1) | -
Formamidopyrimidine Nucleoside Triphosphate 7, 8-8, 9-Dihydrolase | Formamidopyrimidine nucleoside triphosphate + H2O → 2,5-Diaminopyrimidine nucleoside triphosphate + Formate + H+ | cytosol | 3.5.4.16 | HMPREF1089_RS15120 or (WP_002574409.1 or HMPREF1089_RS17750 or WP_002575374.1 or WP_002577712.1 or WP_002576433.1 or HMPREF1089_RS21885 or HMPREF1089_RS06820 or HMPREF1089_RS12965) | -
GTP 7, 8-8, 9-Dihydrolase | 2,5-Diaminopyrimidine nucleoside triphosphate → 2,5-Diamino-6-(5-triphosphoryl-3,4-trihydroxy-2-oxopentyl)- amino-4-oxopyrimidine | cytosol | 3.5.4.16 | HMPREF1089_RS15120 or (WP_002575374.1 or WP_002574409.1 or HMPREF1089_RS17750 or HMPREF1089_RS12965 or HMPREF1089_RS21885 or HMPREF1089_RS06820 or WP_002576433.1 or WP_002577712.1) | -
2-Amino-4-Hydroxy-6- (Erythro-1, 2, 3-Trihydroxypropyl) Dihydropteridine Triphosphate 7, 8-8, 9-Dihydrolase | 7,8-dihydroneopterin 3-triphosphate(4-) + H2O → 2,5-Diamino-6-(5-triphosphoryl-3,4-trihydroxy-2-oxopentyl)- amino-4-oxopyrimidine | cytosol | 3.5.4.16 | HMPREF1089_RS15120 or (WP_002577712.1 or HMPREF1089_RS06820 or HMPREF1089_RS21885 or HMPREF1089_RS12965 or WP_002576433.1 or WP_002575374.1 or WP_002574409.1 or HMPREF1089_RS17750) | -

Genes: HMPREF1089_RS09760, WP_002574893.1, HMPREF1089_RS24695, WP_002574262.1, HMPREF1089_RS08370, WP_002577000.1, WP_002578254.1, HMPREF1089_RS30055, WP_002578253.1, HMPREF1089_RS30050, HMPREF1089_RS12745, HMPREF1089_RS15125, HMPREF1089_RS15115, WP_002574071.1, WP_002574979.1, WP_002575280.1, HMPREF1089_RS07380, HMPREF1089_RS03560, HMPREF1089_RS18850, WP_002576588.1, HMPREF1089_RS09710, WP_002564543.1, WP_002574072.1, HMPREF1089_RS15110, WP_002574700.1, HMPREF1089_RS08680, HMPREF1089_RS15840, WP_002575915.1, HMPREF1089_RS03565, HMPREF1089_RS15120, WP_002577712.1, WP_002576433.1, HMPREF1089_RS06820, HMPREF1089_RS21885, HMPREF1089_RS12965, HMPREF1089_RS17750, WP_002574409.1, WP_002575374.1

Subsystem: Folate metabolism